One subsystem of akk_GCF_018847015.1 (Zhangjyfree/fast-mic-manuscript), a genome-scale metabolic model of an organism or community that the file does not name: 5 reactions and 2 genes.

reaction | equation | compartment | EC | gene rule | PMID
L-Glutamine amidohydrolase | H2O + L-Glutamine -> NH3 + L-Glutamate | cytosol | 3.5.1.38, 3.5.1.2 | NZ_CP072018_1_1950 | -
L-Glutamate:tRNA(Glu) ligase (AMP-forming) | ATP + L-Glutamate + tRNA-Glu -> PPi + H+ + AMP + L-Glutamyl-tRNA-Glu | cytosol | 6.1.1.17 | NZ_CP072018_1_2266 | -
L-Asparagine amidohydrolase | H2O + L-Asparagine -> NH3 + L-Aspartate | cytosol | 3.5.1.38, 3.5.1.2 | NZ_CP072018_1_1950 | -
L-Aspartate ammonia-lyase | L-Aspartate -> NH3 + Fumarate | cytosol | 3.5.1.38, 3.5.1.2 | NZ_CP072018_1_1950 | -
D-Glutamine amidohydrolase | H2O + D-Glutamine -> NH3 + D-Glutamate | cytosol | 3.5.1.38, 3.5.1.2 | NZ_CP072018_1_1950 | -

Subsystem: glutaminyl-tRNAgln biosynthesis via transamidation